Alanine and Aspartate Metabolism in Saccharomyces cerevisiae S288C
Subsystem of cerevisiaeMod1a (notblank/Sacaromises-B-and-C), a genome-scale metabolic model of Saccharomyces cerevisiae S288C. It holds 6 reactions and 7 genes.
The model file names no subsystems; reactions are grouped by the subsystem or pathway that their identifiers have in BiGG, VMH, KEGG or MetaCyc, so a group may be only a fragment of its pathway.

- 2-Oxoglutarate + L-Alanine ⇌ L-Glutamate + Pyruvate in the cytosol. L-alanine transaminase (EC 2.6.1.2), encoded by ALT2 [YDR111C].
- 2-Oxoglutarate + L-Aspartate ⇌ L-Glutamate + Oxaloacetate in the cytosol. Aspartate transaminase (EC 2.6.1.1), encoded by AAT2 [YLR027C].
- 2-Oxoglutarate + L-Aspartate ⇌ L-Glutamate + Oxaloacetate in the mitochondria. Aspartate transaminase (EC 2.6.1.1), encoded by AAT1 [YKL106W].
- 2-Oxoglutarate + L-Aspartate ⇌ L-Glutamate + Oxaloacetate in the peroxisome/glyoxysome. Aspartate transaminase  peroxisomal (EC 2.6.1.1), encoded by AAT2 [YLR027C].
- L-Asparagine + H2O → L-Aspartate + Ammonium in the cytosol. L-asparaginase (EC 3.5.1.1, 3.5.1.38, 3.5.5.4), encoded by ASP1 [YDR321W].
- L-Aspartate + ATP + L-Glutamine + H2O → AMP + L-Asparagine + L-Glutamate + H+ + Diphosphate in the cytosol. Asparagine synthase (glutamine-hydrolysing) (EC 6.3.5.4), encoded by YML096W or ASN2 [YGR124W] or ASN1 [YPR145W].

Genes: ALT2, ASP1, YML096W, ASN2, ASN1, AAT2, AAT1